Phospholipid Biosynthesis CL(14:0/15:0cycw5/17:0cycw7/14:0) (SMP0603361)

Organism: Escherichia coli O157:H7 str. TW14359
Category: Metabolite Pathway / Metabolic

Description
Phospholipids are membrane components in E. coli. The major phospholipids of E. coli are phosphatidylethanolamine, phosphatidylglycerol, and cardiolipin. All phospholipids contain sn-glycerol-3-phosphate esterified with fatty acids at the sn-1 and sn-2 positions. The reaction starts from a glycerone phosphate (dihydroxyacetone phosphate) produced in glycolysis. The glycerone phosphate is transformed into an sn-glycerol 3-phosphate (glycerol 3 phosphate) by NADPH-driven glycerol-3-phosphate dehydrogenase. sn-Glycerol 3-phosphate is transformed to a 1-acyl-sn-glycerol 3-phosphate (lysophosphatidic acid). This can be achieved by an sn-glycerol-3-phosphate acyltransferase that interacts either with a long-chain acyl-CoA or with an acyl-[acp]. The 1-acyl-sn-glycerol 3-phosphate is transformed into a 1,2-diacyl-sn-glycerol 3-phosphate (phosphatidic acid) through a 1-acylglycerol-3-phosphate O-acyltransferase. This compound is then converted into a CPD-diacylglycerol through a CTP phosphatidate cytididyltransferase. CPD-diacylglycerol can be transformed either into an L-1-phosphatidylserine or an L-1-phosphatidylglycerol-phosphate through a phosphatidylserine synthase or a phosphatidylglycerophosphate synthase, respectively. The L-1-phosphatidylserine transforms into L-1-phosphatidylethanolamine through a phosphatidylserine decarboxylase. On the other hand, L-1-phosphatidylglycerol-phosphate gets transformed into an L-1-phosphatidyl-glycerol through a phosphatidylglycerophosphatase. These 2 products combine to produce a cardiolipin and an ethanolamine. The L-1 phosphatidyl-glycerol can also interact with cardiolipin synthase resulting in a glycerol and a cardiolipin.

References
PMID 8041620, PMID 9278503, PMID 16738553, PMID 10074094, PMID 6251087, PMID 6997313, PMID 1557036, PMID 2995358, PMID 2002065, PMID 9205837, PMID 3042771, PMID 7610040, PMID 3003065, PMID 8195097, PMID 9097040, PMID 2846511, PMID 8940025